One subsystem of AGORA2 Lachnospira nov ERR1203977, a genome-scale metabolic model of Lachnospira nov ERR1203977, version 2.01: 5 reactions and 4 genes.
Reactions are grouped by the subsystem they have in other AGORA2 strains.

1. Coproporphyrinogen Oxidase (O2 Required), EC 1.3.3.3
   Coproporphyrinogen III + 2 H+ + O2 -> 2 CO2 + 2 H2O + Protoporphyrinogen IX  (cytoplasm)
   Genes: ERR1203977.contigs.RAST.CDS.1488

2. glutamate-1-semialdehyde aminotransferase, EC 5.4.3.8
   L-Glutamate 1-semialdehyde <-> 5-Amino-4-oxopentanoate  (cytoplasm)
   Genes: ERR1203977.contigs.RAST.CDS.1479

3. Porphobilinogen Synthase, EC 4.2.1.24
   2 5-Amino-4-oxopentanoate -> 2 H2O + H+ + Porphobilinogen  (cytoplasm)
   Genes: ERR1203977.contigs.RAST.CDS.1480

4. Hydroxymethylbilane Synthase, EC 2.5.1.61, 4.3.1.8
   H2O + 4 Porphobilinogen -> Hydroxymethylbilane + 4 Ammonium  (cytoplasm)
   Genes: ERR1203977.contigs.RAST.CDS.1477

5. Uroporphyrinogen-Iii Synthase, EC 4.2.1.75
   Hydroxymethylbilane -> H2O + Uroporphyrinogen III  (cytoplasm)

Genes: ERR1203977.contigs.RAST.CDS.1488, ERR1203977.contigs.RAST.CDS.1479, ERR1203977.contigs.RAST.CDS.1477, ERR1203977.contigs.RAST.CDS.1480

Subsystem: Heme synthesis